One subsystem of Comamonas testosteroni S28 (Dengtongchu/Genome-metabolic-model), a genome-scale metabolic model of Comamonas testosteroni: 19 reactions and 24 genes.
The model file names no subsystems; reactions are grouped by the subsystem or pathway that their identifiers have in BiGG, VMH, KEGG or MetaCyc, so a group may be only a fragment of its pathway.

1. Acireductone dioxygenase, EC 1.13.11.54
   1,2-Dihydroxy-5-(methylthio)pent-1-en-3-one + O2 => 4-Methylthio-2-oxobutanoate + Formate + H+  (cytosol)

2. Methionine transaminase, EC 2.6.1.5, 2.6.1.57
   4-Methylthio-2-oxobutanoate + L-Glutamate <=> 2-Oxoglutarate + H+ + L-Methionine  (cytosol)
   Genes: NODE_10_length_219819_cov_66_103436_127

3. Methionine adenosyltransferase, EC 2.5.1.6
   ATP + H2O + L-Methionine => S-Adenosyl-L-methionine + Phosphate + Diphosphate  (cytosol)
   Genes: NODE_5_length_373865_cov_75_015959_181

4. Cytosine 5 methyltransferase, EC 2.1.1.37
   S-Adenosyl-L-methionine + Cytosine <=> 5-Methylcytosine + S-Adenosyl-L-homocysteine + H+  (cytosol)

5. S-adenosylhomocysteine nucleosidase, EC 3.2.2.9
   S-Adenosyl-L-homocysteine + H2O => Adenine + S-Ribosyl-L-homocysteine  (cytosol)
   Genes: NODE_3_length_556837_cov_78_686159_441

6. Adenosylhomocysteinase, EC 3.3.1.1
   S-Adenosyl-L-homocysteine + H2O <=> Adenosine + L-Homocysteine  (cytosol)
   Genes: NODE_3_length_556837_cov_78_686159_441 or NODE_5_length_373865_cov_75_015959_303

7. Homocysteine S-methyltransferase, EC 2.1.1.10
   S-Adenosyl-L-methionine + L-Homocysteine => S-Adenosyl-L-homocysteine + H+ + L-Methionine  (cytosol)
   Genes: NODE_2_length_718763_cov_73_423519_453

8. MS_1
   L-Homocysteine + 5 Methyltetrahydropteroyltri L glutamate C25H36N8O12 <=> Tetrahydropteroyltri L glutamate C24H34N8O12 + L-Methionine  (cytosol)
   Genes: NODE_8_length_334676_cov_62_136907_142

9. Homocysteine Methyltransferase, EC 2.1.1.10
   L-Homocysteine + S-Methyl-L-methionine => H+ + 2 L-Methionine  (cytosol)

10. Methionine synthase, EC 2.1.1.13
   5-Methyltetrahydrofolate + L-Homocysteine => H+ + L-Methionine + 5,6,7,8-Tetrahydrofolate  (cytosol)
   Genes: NODE_3_length_556837_cov_78_686159_132 or NODE_7_length_346203_cov_62_913408_258

11. 5 methyltetrahydropteroyltriglutamate homocysteine S methyltransferase, EC 2.1.1.14
   L-Homocysteine + 5 Methyltetrahydropteroyltri L glutamate C25H36N8O12 => Tetrahydropteroyltri L glutamate C24H34N8O12 + L-Methionine  (cytosol)

12. O succinylhomoserine lyase  H2S, EC 2.5.1.-, 2.5.1.48
   Hydrogen sulfide + O-Succinyl-L-homoserine <=> L-Homocysteine + Succinate + H+  (cytosol)
   Genes: NODE_7_length_346203_cov_62_913408_2

13. O-succinylhomoserine lyase (H2S), EC 2.5.1.-, 2.5.1.48
   Hydrogen sulfide + O-Succinyl-L-homoserine <=> H+ + L-Homocysteine + Succinate  (cytosol)
   Genes: NODE_1_length_785287_cov_50_781801_626 or NODE_8_length_334676_cov_62_136907_137

14. Homoserine O trans acetylase, EC 2.3.1.31
   Acetyl-CoA + L-Homoserine => O Acetyl L homoserine + CoA  (cytosol)
   Genes: NODE_8_length_334676_cov_62_136907_137 or (NODE_3_length_556837_cov_78_686159_334 and NODE_3_length_556837_cov_78_686159_335)

15. O acetylhomoserine  thiol  lyase, EC 2.5.1.49
   O Acetyl L homoserine + Hydrogen sulfide => Acetate + H+ + L-Homocysteine  (cytosol)
   Genes: NODE_1_length_785287_cov_50_781801_626 or NODE_7_length_346203_cov_62_913408_2 or NODE_8_length_334676_cov_62_136907_137

16. L-methionine-S-oxide reductase, EC 1.8.4.13, 1.8.4.14
   L-Methionine Sulfoxide + Reduced thioredoxin => H2O + L-Methionine + Oxidized thioredoxin  (cytosol)
   Genes: NODE_1_length_785287_cov_50_781801_84 or NODE_2_length_718763_cov_73_423519_300 or NODE_2_length_718763_cov_73_423519_484 or NODE_3_length_556837_cov_78_686159_472 or NODE_4_length_520246_cov_54_183304_476 or NODE_8_length_334676_cov_62_136907_199 or (NODE_1_length_785287_cov_50_781801_84 and NODE_2_length_718763_cov_73_423519_484)

17. L-methionine-R-sulfoxide reductase, EC 1.8.4.14
   L-methionine-R-sulfoxide + Reduced thioredoxin => H2O + L-Methionine + Oxidized thioredoxin  (cytosol)
   Genes: NODE_1_length_785287_cov_50_781801_84 or NODE_2_length_718763_cov_73_423519_300 or NODE_2_length_718763_cov_73_423519_484 or NODE_3_length_556837_cov_78_686159_472 or NODE_4_length_520246_cov_54_183304_106 or NODE_4_length_520246_cov_54_183304_478 or NODE_8_length_334676_cov_62_136907_199 or (NODE_2_length_718763_cov_73_423519_484 and NODE_4_length_520246_cov_54_183304_106)

18. O-succinylhomoserine lyase (L-cysteine), EC 2.5.1.48
   L-Cysteine + O-Succinyl-L-homoserine => L-Cystathionine + H+ + Succinate  (cytosol)
   Genes: NODE_8_length_334676_cov_62_136907_137

19. Cystathionine b-lyase, EC 4.4.1.8
   L-Cystathionine + H2O => L-Homocysteine + Ammonium + Pyruvate  (cytosol)
   Genes: NODE_2_length_718763_cov_73_423519_572 or NODE_4_length_520246_cov_54_183304_123 or NODE_4_length_520246_cov_54_183304_155

Subsystem: Methionine Metabolism